One subsystem of iMM904 (lolmomarchal/BMI_206_project), a genome-scale metabolic model of Saccharomyces cerevisiae S288C: 6 reactions and 2 genes.

- CO2 [cytosol] <-> CO2 [Golgi apparatus]. CO2 Golgi transport, no gene assigned.
- GDP-alpha-D-mannose(2-) [cytosol] + guanosine 5'-monophosphate(2-) [Golgi apparatus] -> guanosine 5'-monophosphate(2-) [cytosol] + GDP-alpha-D-mannose(2-) [Golgi apparatus]. GDP mannose antiport (EC 2.4.1.83), encoded by VRG4 [YGL225W].
- hydron [cytosol] + GDP(3-) [Golgi apparatus] <-> GDP(3-) [cytosol] + hydron [Golgi apparatus]. GDP Golgi transport via proton anitport, no gene assigned.
- Phosphatidylethanolamine yeast specific [cytosol] <-> Phosphatidylethanolamine yeast specific [Golgi apparatus]. phosphatidylethanolamine Golgi transport yeast specific, no gene assigned.
- Phosphatidylserine yeast specific [cytosol] <-> Phosphatidylserine yeast specific [Golgi apparatus]. phosphatidylserine Golgi transport yeast specific, no gene assigned.
- UDP-alpha-D-galactose(2-) [cytosol] -> UDP-alpha-D-galactose(2-) [Golgi apparatus]. UDPgalactose transport Golgi apparatus, encoded by HUT1 [YPL244C].

Genes: VRG4, HUT1

Subsystem: Transport  Golgi Apparatus